Phenylalanine metabolism - Prochlorococcus marinus NATL2A
KEGG pathway pmn00360
Organism: Prochlorococcus marinus NATL2A (Prokaryotes > Bacteria > Cyanobacteriota > Prochlorococcus)
Derived from the reference map by orthology, which does not show that the pathway is active here.
Class: Metabolism > Amino acid metabolism

Reactions:
* Phenylpyruvate <=> L-Phenylalanine. L-Phenylalanine + 2-Oxoglutarate <=> Phenylpyruvate + L-Glutamate (R00694, EC 2.6.1.1, 2.6.1.9). Catalysed by aspartate aminotransferase: PMN2A_0106; histidinol-phosphate aminotransferase: PMN2A_1553.
* Phenylpyruvate <=> 2-Hydroxy-3-phenylpropenoate (R01378, EC 5.3.2.1). Catalysed by phenylpyruvate tautomerase: PMN2A_0714.
